One subsystem of Model Exported from COBRA Toolbox (emilpaulitz/PCM), a genome-scale metabolic model of an organism or community that the file does not name: 20 reactions and 13 genes.

1. ATPPHOSPHORIBOSYLTRANS-RXN:NIL, EC 2.4.2.17
   0.1 aATP + 0.9 ATP + 0.2 aPRPP + 0.8 PRPP → 0.75 H+ + 0.55 PPi + PHOSPHORIBOSYL-ATP + 0.45 bPPI  (dark_Plastid)
   Genes: COBRAProtein843 [SOLYC01G103750.2] or COBRAProtein654 [SOLYC03G119280.2]

2. HISTPRATPHYD-RXN:Phosphoribosyl-ATP pyrophosphatase, EC 3.6.1.31
   H2O + PHOSPHORIBOSYL-ATP → PHOSPHORIBOSYL-AMP + 1.45 H+ + 0.55 PPi + 0.45 bPPI  (dark_Plastid)
   Genes: COBRAProtein698 [SOLYC10G005930.1]

3. HISTCYCLOHYD-RXN:Phosphoribosyl-AMP cyclohydrolase, EC 3.5.4.19
   PHOSPHORIBOSYL-AMP + H2O → PHOSPHORIBOSYL-FORMIMINO-AICAR-P  (dark_Plastid)
   Genes: COBRAProtein697 [SOLYC03G111850.2] or COBRAProtein698 [SOLYC10G005930.1]

4. PRIBFAICARPISOM-RXN:N-(5'-phospho-D-ribosylformimino)-5-amino-1-(5''-phosphoribosyl)-4- imidazole carboxamide isomerase, EC 5.3.1.16
   PHOSPHORIBOSYL-FORMIMINO-AICAR-P → PHOSPHORIBULOSYL-FORMIMINO-AICAR-P  (dark_Plastid)
   Genes: COBRAProtein609 [SOLYC02G093730.2] or COBRAProtein610 [SOLYC05G056150.2]

5. GLUTAMIDOTRANS-RXN:NIL
   L-Glutamine + PHOSPHORIBULOSYL-FORMIMINO-AICAR-P → L-Glutamate + H+ + D-ERYTHRO-IMIDAZOLE-GLYCEROL-P + AICAR  (dark_Plastid)
   Genes: COBRAProtein479 [SOLYC07G064810.2]

6. IMIDPHOSDEHYD-RXN:Imidazoleglycerol-phosphate dehydratase, EC 4.2.1.19
   D-ERYTHRO-IMIDAZOLE-GLYCEROL-P → IMIDAZOLE-ACETOL-P + H2O  (dark_Plastid)
   Genes: COBRAProtein278 [SOLYC09G076020.2]

7. HISTAMINOTRANS-RXN:Histidinol-phosphate aminotransferase, EC 2.6.1.9
   L-Glutamate + IMIDAZOLE-ACETOL-P → L-HISTIDINOL-P + 2-KETOGLUTARATE  (dark_Plastid)
   Genes: COBRAProtein179 [SOLYC11G040030.1] or COBRAProtein178 [SOLYC04G009350.2]

8. HISTIDPHOS-RXN:Histidinol-phosphatase, EC 3.1.3.15
   L-HISTIDINOL-P + H2O → Pi + L-Histidinol  (dark_Plastid)
   Genes: COBRAProtein832 [SOLYC01G109930.2] or COBRAProtein831 [SOLYC01G097780.1]

9. HISTOLDEHYD-RXN:Histidinol dehydrogenase, EC 1.1.1.23
   NAD + L-Histidinol → 1.35 H+ + NADH + 0.65 bHISTIDINAL + 0.35 L-Histidinal  (dark_Plastid)
   Genes: COBRAProtein124 [SOLYC02G071890.2]

10. HISTALDEHYD-RXN:Histidinol dehydrogenase, EC 1.1.1.23
   NAD + H2O + 0.65 bHISTIDINAL + 0.35 L-Histidinal → 1.65 H+ + NADH + L-Histidine  (dark_Plastid)
   Genes: COBRAProtein124 [SOLYC02G071890.2]

11. ATPPHOSPHORIBOSYLTRANS-RXN:NIL, EC 2.4.2.17
   0.1 aATP + 0.9 ATP + 0.2 aPRPP + 0.8 PRPP → 0.75 H+ + 0.55 PPi + PHOSPHORIBOSYL-ATP + 0.45 bPPI  (light_Plastid)
   Genes: COBRAProtein843 [SOLYC01G103750.2] or COBRAProtein654 [SOLYC03G119280.2]

12. HISTPRATPHYD-RXN:Phosphoribosyl-ATP pyrophosphatase, EC 3.6.1.31
   H2O + PHOSPHORIBOSYL-ATP → PHOSPHORIBOSYL-AMP + 1.45 H+ + 0.55 PPi + 0.45 bPPI  (light_Plastid)
   Genes: COBRAProtein698 [SOLYC10G005930.1]

13. HISTCYCLOHYD-RXN:Phosphoribosyl-AMP cyclohydrolase, EC 3.5.4.19
   PHOSPHORIBOSYL-AMP + H2O → PHOSPHORIBOSYL-FORMIMINO-AICAR-P  (light_Plastid)
   Genes: COBRAProtein697 [SOLYC03G111850.2] or COBRAProtein698 [SOLYC10G005930.1]

14. PRIBFAICARPISOM-RXN:N-(5'-phospho-D-ribosylformimino)-5-amino-1-(5''-phosphoribosyl)-4- imidazole carboxamide isomerase, EC 5.3.1.16
   PHOSPHORIBOSYL-FORMIMINO-AICAR-P → PHOSPHORIBULOSYL-FORMIMINO-AICAR-P  (light_Plastid)
   Genes: COBRAProtein609 [SOLYC02G093730.2] or COBRAProtein610 [SOLYC05G056150.2]

15. GLUTAMIDOTRANS-RXN:NIL
   L-Glutamine + PHOSPHORIBULOSYL-FORMIMINO-AICAR-P → L-Glutamate + H+ + D-ERYTHRO-IMIDAZOLE-GLYCEROL-P + AICAR  (light_Plastid)
   Genes: COBRAProtein479 [SOLYC07G064810.2]

16. IMIDPHOSDEHYD-RXN:Imidazoleglycerol-phosphate dehydratase, EC 4.2.1.19
   D-ERYTHRO-IMIDAZOLE-GLYCEROL-P → IMIDAZOLE-ACETOL-P + H2O  (light_Plastid)
   Genes: COBRAProtein278 [SOLYC09G076020.2]

17. HISTAMINOTRANS-RXN:Histidinol-phosphate aminotransferase, EC 2.6.1.9
   L-Glutamate + IMIDAZOLE-ACETOL-P → L-HISTIDINOL-P + 2-KETOGLUTARATE  (light_Plastid)
   Genes: COBRAProtein179 [SOLYC11G040030.1] or COBRAProtein178 [SOLYC04G009350.2]

18. HISTIDPHOS-RXN:Histidinol-phosphatase, EC 3.1.3.15
   L-HISTIDINOL-P + H2O → Pi + L-Histidinol  (light_Plastid)
   Genes: COBRAProtein832 [SOLYC01G109930.2] or COBRAProtein831 [SOLYC01G097780.1]

19. HISTOLDEHYD-RXN:Histidinol dehydrogenase, EC 1.1.1.23
   NAD + L-Histidinol → 1.35 H+ + NADH + 0.65 bHISTIDINAL + 0.35 L-Histidinal  (light_Plastid)
   Genes: COBRAProtein124 [SOLYC02G071890.2]

20. HISTALDEHYD-RXN:Histidinol dehydrogenase, EC 1.1.1.23
   NAD + H2O + 0.65 bHISTIDINAL + 0.35 L-Histidinal → 1.65 H+ + NADH + L-Histidine  (light_Plastid)
   Genes: COBRAProtein124 [SOLYC02G071890.2]

Genes: COBRAProtein124, COBRAProtein179, COBRAProtein178, COBRAProtein278, COBRAProtein479, COBRAProtein609, COBRAProtein610, COBRAProtein698, COBRAProtein843, COBRAProtein654, COBRAProtein697, COBRAProtein832, COBRAProtein831

Subsystem: histidine biosynthesis